One subsystem of Path2Models BMID000000140324, a genome-scale metabolic model of Thermoproteus uzoniensis (strain 768-20): 1 reaction and 1 gene.
The model assigns no subsystems; reactions are grouped by the KEGG pathway of their KEGG reaction, so a group may be only a fragment of its pathway. Arrows are two-way because the pipeline did not curate directions.

reaction | equation | compartment | EC | gene rule | PMID
Chloroacetic acid halidohydrolase | H(+) + glycolate + Cl(-) ⇌ chloroacetate + H2O | intracellular | 3.8.1.10, 3.8.1.2, 3.8.1.3, 3.8.1.9 | TUZN_RS10510 [TUZN_2161] | -

Subsystem: Chlorocyclohexane and chlorobenzene degradation